Achromobacter xylosoxidans GCA_003503255.1 (cristalzucsd/Achromobacter_xylosoxidans): genome-scale metabolic model of Achromobacter xylosoxidans
File GCA_003503255.mat in the GitHub repository cristalzucsd/Achromobacter_xylosoxidans.

The model has 1982 reactions, 1711 metabolites and 974 genes. Metabolites by compartment: cytoplasm 976, periplasm 373, extracellular 362.
The model file names no subsystems; reactions are grouped by the subsystem or pathway that their identifiers have in BiGG, VMH, KEGG or MetaCyc, so a group may be only a fragment of its pathway.

Subsystems (reactions, genes):
- Exchange and demand reactions: 356, 0
- Transport, Inner Membrane: 224, 158
- Cofactor and Prosthetic Group Biosynthesis: 173, 131
- Glycerophospholipid metabolism: 157, 30
- Alternate Carbon Metabolism: 148, 122
- Nucleotide Salvage Pathway: 121, 51
- Cell Envelope Biosynthesis: 109, 52
- Transport, Outer Membrane Porin: 86, 26
- Inorganic Ion Transport and Metabolism: 52, 35
- Membrane Lipid Metabolism: 43, 32
- Lipopolysaccharide Biosynthesis / Recycling: 40, 31
- Transport: 40, 3
- Arginine and proline metabolism: 31, 28
- Murein Recycling: 31, 20
- Transport, Outer Membrane: 29, 10
- Oxidative Phosphorylation: 28, 66
- Purine and Pyrimidine Biosynthesis: 27, 21
- Tyrosine, Tryptophan, and Phenylalanine Metabolism: 22, 30
- Threonine and Lysine Metabolism: 18, 21
- Reactions with no subsystem: 18, 7
- Glycolysis / Gluconeogenesis: 16, 19
- Valine, leucine, and isoleucine metabolism: 16, 20
- Glycine and Serine Metabolism: 16, 22
- Methionine Metabolism: 16, 14
- Histidine metabolism: 14, 18
- Murein Biosynthesis: 14, 11
- Cysteine Metabolism: 13, 22
- Nitrogen metabolism: 12, 11
- Pentose phosphate pathway: 10, 10
- Citric Acid Cycle: 9, 22
- Pyruvate metabolism: 9, 12
- Alanine and Aspartate Metabolism: 9, 7
- Anaplerotic Reactions: 8, 11
- Folate Metabolism: 8, 17
- Metabolite Repair: 8, 2
- Glutamate metabolism: 6, 12
- Intracellular demand: 6, 0
- Methylglyoxal Metabolism: 5, 7
- Glyoxylate Metabolism: 5, 4
- Tyrosine metabolism: 4, 4
- Amino Acid Metabolism: 4, 0
- Valine, leucine and isoleucine degradation: 3, 6
- ROS Detoxification: 2, 3
- Alternate Carbon: 2, 1
- Biomass and maintenance functions: 2, 2
- Butanoate metabolism: 1, 2
- Nucleotides and nucleic acids: 1, 1
- Other Amino Acid Metabolism: 1, 4
- Selenoamino acid metabolism: 1, 1
- Cofactor and Prosthetic Group Metabolism: 1, 7
- Iron uptake and metabolism: 1, 1
- Benzoate degradation: 1, 7
- Glutathione metabolism: 1, 1
- Terpenoid backbone biosynthesis: 1, 1
- Glycine, serine and threonine metabolism: 1, 1
- Alternate Carbon and Nitrogen source, Amines and Polyamines Metabolism: 1, 1
- Sulfite metabolism: 1, 1

Biomass reaction E. coli biomass objective function (iML1515) - core - with 75.37 GAM estimate: 0.000714625 10-Formyltetrahydrofolate [cytoplasm] + 0.000714625 Pyridoxal 5'-phosphate [cytoplasm] + 0.000492846 Two disacharide linked murein units, tripeptide crosslinked tetrapeptide (A2pm->D-ala) (middle of chain) [periplasm] + 0.192098 L-Threonine [cytoplasm] + 0.000714625 Reduced glutathione [cytoplasm] + 0.000714625 Thiamine diphosphate [cytoplasm] + 0.000255337 Nickel [cytoplasm] + 0.000546247 Manganese [cytoplasm] + 2.24322e-05 Molybdopterin guanine dinucleotide [cytoplasm] + 0.000714625 Siroheme [cytoplasm] + 0.279582 L-Serine [cytoplasm] + 0.176177 CTP [cytoplasm] + 0.000894083 Acetyl-CoA [cytoplasm] + 0.237993 L-Arginine [cytoplasm] + 0.315858 L-Aspartate [cytoplasm] + 0.00109567 Two linked disacharide tripeptide murein units (uncrosslinked, middle of chain) [periplasm] + 0.000714625 5-Methyltetrahydrofolate [cytoplasm] + 0.00586762 Nicotinamide adenine dinucleotide [cytoplasm] + 0.00685773 Magnesium [cytoplasm] + 0.438244 L-Methionine [cytoplasm] + 0.010287 Ammonium [cytoplasm] + 0.000714625 Chorismate [cytoplasm] + 0.000269566 Zinc [cytoplasm] + 0.000714625 Ubiquinol-8 [cytoplasm] + 0.550902 L-Tyrosine [cytoplasm] + 0.0116256 L-Cysteine [cytoplasm] + 0.000714625 S-Adenosyl-L-methionine [cytoplasm] + 0.280834 L-Tryptophan [cytoplasm] + 0.111063 L-Lysine [cytoplasm] + 75.4606 ATP [cytoplasm] + 0.000714625 5,6,7,8-Tetrahydrofolate [cytoplasm] + 0.0197853 DTTP [cytoplasm] + 0.126409 Phosphatidylethanolamine (dihexadecanoyl, n-C16:0) [periplasm] + 0.0303372 Phosphatidylglycerol (dihexadecanoyl, n-C16:0) [periplasm] + 0.302691 Glycogen [cytoplasm] + 0.0417704 DCTP [cytoplasm] + 0.00842653 Cardiolipin (tetrahexadecanoyl, n-C16:0) [periplasm] + 0.000282021 Cardiolipin (tetraoctadec-11-enoyl, n-C18:1) [periplasm] + 0.00423127 Phosphatidylethanolamine (dioctadec-11-enoyl, n-C18:1) [periplasm] + 1.97629e-05 Co2+ [cytoplasm] + 0.0834495 UTP [cytoplasm] + 0.154303 Potassium [cytoplasm] + 0.00530832 Fe2+ [cytoplasm] + 0.0197611 DATP [cytoplasm] + 0.00143246 Nicotinamide adenine dinucleotide phosphate [cytoplasm] + 0.169985 L-Glutamate [cytoplasm] + 0.385286 L-Isoleucine [cytoplasm] + 0.000714625 Heme O [cytoplasm] + 0.00438347 Two linked disacharide tetrapeptide murein units (uncrosslinked, middle of chain) [periplasm] + 0.0839953 L-Glutamine [cytoplasm] + 0.00101551 Phosphatidylglycerol (dioctadec-11-enoyl, n-C18:1) [periplasm] + 0.00617235 Iron (Fe3+) [cytoplasm] + 2.24322e-05 Molybdopterin cytosine dinucleotide [cytoplasm] + 0.166992 L-Alanine [cytoplasm] + 0.537977 L-Phenylalanine [cytoplasm] + 0.000714625 5,10-Methylenetetrahydrofolate [cytoplasm] + 0.000560476 Copper [cytoplasm] + 0.000176253 Undecaprenyl diphosphate [cytoplasm] + 0.0152015 KDO(2)-lipid IV(A) [extracellular] + 70.457 H2O [cytoplasm] + 0.00411464 Calcium [cytoplasm] + 0.0813022 Glycine [cytoplasm] + 9.93425e-05 Malonyl CoA [cytoplasm] + 0.00443805 Two disacharide linked murein units, tetrapeptide corsslinked tetrapeptide (A2pm->D-ala) (middle of chain) [periplasm] + 0.00411464 Chloride [cytoplasm] + 0.00802618 Phosphatidylethanolamine (dihexadec-9enoyl, n-C16:1) [periplasm] + 0.00822014 L-Histidine [cytoplasm] + 2.05534e-05 [2Fe-2S] iron-sulfur cluster [cytoplasm] + 0.000714625 Riboflavin [cytoplasm] + 0.00192628 Phosphatidylglycerol (dihexadec-9-enoyl, n-C16:1) [periplasm] + 0.00342926 Sulfate [cytoplasm] + 0.106617 Putrescine [cytoplasm] + 0.17603 GTP [cytoplasm] + 6.4092e-06 Biotin [cytoplasm] + 0.000714625 Protoheme [cytoplasm] + 0.00107354 Nicotinamide adenine dinucleotide phosphate - reduced [cytoplasm] + 0.241178 L-Valine [cytoplasm] + 0.319096 L-Proline [cytoplasm] + 5.53361e-06 Molybdate [cytoplasm] + 0.000205534 [4Fe-4S] iron-sulfur cluster [cytoplasm] + 0.000144207 Nicotinamide adenine dinucleotide - reduced [cytoplasm] + 0.00184585 Coenzyme A [cytoplasm] + 0.192098 L-Asparagine [cytoplasm] + 0.315858 L-Leucine [cytoplasm] + 0.00054824 Three disacharide linked murein units (tetrapeptide crosslinked tetrapeptide (A2pm->D-ala) & tetrapeptide corsslinked tetrapeptide (A2pm->D-ala)) (middle of chain) [periplasm] + 0.0417354 DGTP [cytoplasm] + 0.000714625 Flavin adenine dinucleotide oxidized [cytoplasm] + 0.000314051 Succinyl-CoA [cytoplasm] + 0.000535079 Cardiolipin (tetrahexadec-9-enoyl, n-C16:1) [periplasm] => 75.3772 H+ [cytoplasm] + 75.3772 ADP [cytoplasm] + 75.3741 Phosphate [cytoplasm] + 0.642056 Diphosphate [cytoplasm]

Biomass reaction E. coli biomass objective function (iML1515) - WT - with 75.37 GAM estimate: 0.000223 10-Formyltetrahydrofolate [cytoplasm] + 0.000223 Pyridoxal 5'-phosphate [cytoplasm] + 0.000605 Two disacharide linked murein units, tripeptide crosslinked tetrapeptide (A2pm->D-ala) (middle of chain) [periplasm] + 0.246506 L-Threonine [cytoplasm] + 0.000223 Adenosylcobalamin [cytoplasm] + 0.000223 Reduced glutathione [cytoplasm] + 0.000223 Thiamine diphosphate [cytoplasm] + 0.000307 Nickel [cytoplasm] + 0.000658 Manganese [cytoplasm] + 7e-06 Molybdopterin guanine dinucleotide [cytoplasm] + 0.000223 Siroheme [cytoplasm] + 0.209684 L-Serine [cytoplasm] + 0.129799 CTP [cytoplasm] + 0.000279 Acetyl-CoA [cytoplasm] + 0.28742 L-Arginine [cytoplasm] + 0.234232 L-Aspartate [cytoplasm] + 0.001345 Two linked disacharide tripeptide murein units (uncrosslinked, middle of chain) [periplasm] + 0.000223 5-Methyltetrahydrofolate [cytoplasm] + 0.001787 Nicotinamide adenine dinucleotide [cytoplasm] + 0.008253 Magnesium [cytoplasm] + 0.149336 L-Methionine [cytoplasm] + 0.012379 Ammonium [cytoplasm] + 0.000223 Chorismate [cytoplasm] + 0.000324 Zinc [cytoplasm] + 0.000223 Ubiquinol-8 [cytoplasm] + 0.133993 L-Tyrosine [cytoplasm] + 0.088988 L-Cysteine [cytoplasm] + 0.000223 S-Adenosyl-L-methionine [cytoplasm] + 0.055234 L-Tryptophan [cytoplasm] + 0.333448 L-Lysine [cytoplasm] + 75.5522 ATP [cytoplasm] + 0.000223 5,6,7,8-Tetrahydrofolate [cytoplasm] + 0.024805 DTTP [cytoplasm] + 0.044164 Phosphatidylethanolamine (dihexadecanoyl, n-C16:0) [periplasm] + 0.010599 Phosphatidylglycerol (dihexadecanoyl, n-C16:0) [periplasm] + 0.154187 Glycogen [cytoplasm] + 0.025612 DCTP [cytoplasm] + 0.002944 Cardiolipin (tetrahexadecanoyl, n-C16:0) [periplasm] + 0.00118 Cardiolipin (tetraoctadec-11-enoyl, n-C18:1) [periplasm] + 0.008151 Core oligosaccharide lipid A [extracellular] + 0.017704 Phosphatidylethanolamine (dioctadec-11-enoyl, n-C18:1) [periplasm] + 2.4e-05 Co2+ [cytoplasm] + 0.140101 UTP [cytoplasm] + 0.18569 Potassium [cytoplasm] + 0.006388 Fe2+ [cytoplasm] + 0.024805 DATP [cytoplasm] + 0.000112 Nicotinamide adenine dinucleotide phosphate [cytoplasm] + 0.255712 L-Glutamate [cytoplasm] + 0.006744 Spermidine [cytoplasm] + 0.282306 L-Isoleucine [cytoplasm] + 0.000223 Heme O [cytoplasm] + 0.005381 Two linked disacharide tetrapeptide murein units (uncrosslinked, middle of chain) [periplasm] + 0.255712 L-Glutamine [cytoplasm] + 0.004249 Phosphatidylglycerol (dioctadec-11-enoyl, n-C18:1) [periplasm] + 0.007428 Iron (Fe3+) [cytoplasm] + 7e-06 Molybdopterin cytosine dinucleotide [cytoplasm] + 0.499149 L-Alanine [cytoplasm] + 0.180021 L-Phenylalanine [cytoplasm] + 0.000223 5,10-Methylenetetrahydrofolate [cytoplasm] + 0.000223 2-Demethylmenaquinol 8 [cytoplasm] + 0.000674 Copper [cytoplasm] + 3e-06 Lipoate (protein bound) [cytoplasm] + 5.5e-05 Undecaprenyl diphosphate [cytoplasm] + 70.0288 H2O [cytoplasm] + 0.004952 Calcium [cytoplasm] + 0.595297 Glycine [cytoplasm] + 3.1e-05 Malonyl CoA [cytoplasm] + 0.005448 Two disacharide linked murein units, tetrapeptide corsslinked tetrapeptide (A2pm->D-ala) (middle of chain) [periplasm] + 0.000223 Menaquinol 8 [cytoplasm] + 0.004952 Chloride [cytoplasm] + 0.03435 Phosphatidylethanolamine (dihexadec-9enoyl, n-C16:1) [periplasm] + 0.092056 L-Histidine [cytoplasm] + 2.5e-05 [2Fe-2S] iron-sulfur cluster [cytoplasm] + 0.000223 Riboflavin [cytoplasm] + 0.008244 Phosphatidylglycerol (dihexadec-9-enoyl, n-C16:1) [periplasm] + 0.004126 Sulfate [cytoplasm] + 0.03327 Putrescine [cytoplasm] + 0.209121 GTP [cytoplasm] + 2e-06 Biotin [cytoplasm] + 0.000223 Protoheme [cytoplasm] + 0.000335 Nicotinamide adenine dinucleotide phosphate - reduced [cytoplasm] + 0.411184 L-Valine [cytoplasm] + 0.214798 L-Proline [cytoplasm] + 7e-06 Molybdate [cytoplasm] + 0.000248 [4Fe-4S] iron-sulfur cluster [cytoplasm] + 4.5e-05 Nicotinamide adenine dinucleotide - reduced [cytoplasm] + 0.000168 Coenzyme A [cytoplasm] + 0.234232 L-Asparagine [cytoplasm] + 0.437778 L-Leucine [cytoplasm] + 0.000223 Enterochelin [cytoplasm] + 0.000673 Three disacharide linked murein units (tetrapeptide crosslinked tetrapeptide (A2pm->D-ala) & tetrapeptide corsslinked tetrapeptide (A2pm->D-ala)) (middle of chain) [periplasm] + 0.025612 DGTP [cytoplasm] + 0.000223 Flavin adenine dinucleotide oxidized [cytoplasm] + 9.8e-05 Succinyl-CoA [cytoplasm] + 0.00229 Cardiolipin (tetrahexadec-9-enoyl, n-C16:1) [periplasm] => 75.3772 H+ [cytoplasm] + 75.3772 ADP [cytoplasm] + 75.3732 Phosphate [cytoplasm] + 0.749831 Diphosphate [cytoplasm]